# Cardiolipin Biosynthesis CL(16:1(9Z)/18:1(9Z)/18:1(9Z)/20:4(5Z,8Z,11Z,14Z)) (SMP0027708, PW028585)

Organism: Homo sapiens
Category: Metabolic

## Description
Cardiolipin (CL) is an important component of the inner mitochondrial membrane where it constitutes about 20% of the total lipid composition. It is essential for the optimal function of numerous enzymes that are involved in mitochondrial energy metabolism. (Wikipedia) Cardiolipin biosynthesis occurs mainly in the mitochondria, but there also exists an alternative synthesis route for CDP-diacylglycerol that takes place in the endoplasmic reticulum. This second route may supplement this pathway. All membrane-localized enzymes are coloured dark green in the image. First, dihydroxyacetone phosphate (or glycerone phosphate) from glycolysis is used by the cytosolic enzyme glycerol-3-phosphate dehydrogenase [NAD(+)] to synthesize sn-glycerol 3-phosphate. Second, the mitochondrial outer membrane enzyme glycerol-3-phosphate acyltransferase esterifies an acyl-group to the sn-1 position of sn-glycerol 3-phosphate to form 1-acyl-sn-glycerol 3-phosphate (lysophosphatidic acid or LPA). Third, the enzyme 1-acyl-sn-glycerol-3-phosphate acyltransferase converts LPA into phosphatidic acid (PA or 1,2-diacyl-sn-glycerol 3-phosphate) by esterifying an acyl-group to the sn-2 position of the glycerol backbone. PA is then transferred to the inner mitochondrial membrane to continue cardiolipin synthesis. Fourth, magnesium-dependent phosphatidate cytidylyltransferase catalyzes the conversion of PA into CDP-diacylglycerol. Fifth, CDP-diacylglycerol--glycerol-3-phosphate 3-phosphatidyltransferase synthesizes phosphatidylglycerophosphate (PGP). Sixth, phosphatidylglycerophosphatase and protein-tyrosine phosphatase dephosphorylates PGP to form phosphatidylglycerol (PG). Last, cardiolipin synthase catalyzes the synthesis of cardiolipin by transferring a phosphatidyl group from a second CDP-diacylglycerol to PG. It requires a divalent metal cation cofactor.

## Steps
1. NADH + Dihydroxyacetone phosphate + Hydrogen Ion => NAD + Glycerol 3-phosphate; enzyme: Glycerol-3-phosphate dehydrogenase [NAD(+)], cytoplasmic (GPD1)
2. Palmitoleyl-CoA + Glycerol 3-phosphate => Coenzyme A + LPA(16:1(9Z)/0:0); enzyme: Glycerol-3-phosphate acyltransferase 1, mitochondrial (GPAM)
3. LPA(16:1(9Z)/0:0) + Oleoyl-CoA => PA(16:1(9Z)/18:1(9Z)) + Coenzyme A; enzyme: 1-acyl-sn-glycerol-3-phosphate acyltransferase epsilon (AGPAT5)
4. PA(16:1(9Z)/18:1(9Z)) + Cytidine triphosphate => Pyrophosphate + CDP-DG(16:1(9Z)/18:1(9Z)); enzyme: Phosphatidate cytidylyltransferase 2 (CDS2); EC 2.7.7.41
5. Glycerol 3-phosphate + CDP-DG(16:1(9Z)/18:1(9Z)) => Cytidine monophosphate + PGP(16:1(9Z)/18:1(9Z)); enzyme: CDP-diacylglycerol--glycerol-3-phosphate 3-phosphatidyltransferase, mitochondrial (PGS1); EC 2.7.8.5
6. Water + PGP(16:1(9Z)/18:1(9Z)) => PG(16:1(9Z)/18:1(9Z)) + Phosphate; enzyme: Phosphatidylglycerophosphatase and protein-tyrosine phosphatase 1 (PTPMT1)
7. PG(16:1(9Z)/18:1(9Z)) + CDP-DG(18:1(9Z)/20:4(5Z,8Z,11Z,14Z)) => Cytidine monophosphate + CL(16:1(9Z)/18:1(9Z)/18:1(9Z)/20:4(5Z,8Z,11Z,14Z)); enzyme: Cardiolipin synthase (CRLS1)

## Linked pathways
Glycolysis via Dihydroxyacetone phosphate

## Proteins
Phosphatidate cytidylyltransferase 2 (CDS2, O95674); Cardiolipin synthase (CRLS1, Q9UJA2); CDP-diacylglycerol--glycerol-3-phosphate 3-phosphatidyltransferase, mitochondrial (PGS1, Q32NB8); Glycerol-3-phosphate acyltransferase 1, mitochondrial (GPAM, Q9HCL2); Glycerol-3-phosphate dehydrogenase [NAD(+)], cytoplasmic (GPD1, P21695); Phosphatidylglycerophosphatase and protein-tyrosine phosphatase 1 (PTPMT1, Q8WUK0); 1-acyl-sn-glycerol-3-phosphate acyltransferase epsilon (AGPAT5, Q9NUQ2)

## Metabolites
CDP-DG(16:1(9Z)/18:1(9Z)); CDP-DG(18:1(9Z)/20:4(5Z,8Z,11Z,14Z)); CL(16:1(9Z)/18:1(9Z)/18:1(9Z)/20:4(5Z,8Z,11Z,14Z)); Coenzyme A; Cytidine monophosphate; Cytidine triphosphate; Dihydroxyacetone phosphate; Glycerol 3-phosphate; Hydrogen Ion; LPA(16:1(9Z)/0:0); NAD; NADH; Oleoyl-CoA; PA(16:1(9Z)/18:1(9Z)); PG(16:1(9Z)/18:1(9Z)); PGP(16:1(9Z)/18:1(9Z)); Palmitoleyl-CoA; Phosphate; Pyrophosphate; Water

## References
PMID 16678169, PMID 21173190, PMID 22409430, PMID 18238778, PMID 16460752, PMID 24549054, PMID 7772607, PMID 14702039, PMID 17974005